Fructose and mannose metabolism in Escherichia coli P0304799 3
Subsystem of AGORA2 Escherichia coli P0304799 3, a genome-scale metabolic model of Escherichia coli P0304799 3, version 2.01. It holds 18 reactions and 16 genes.

- D-Fructose 1-phosphate <=> Dihydroxyacetone phosphate + D-Glyceraldehyde in the cytosol. D-Fructose 1-Phosphate D-Glyceraldehyde-3-Phosphate-Lyase (EC 4.1.2.13), encoded by ECP03047993_RS19145. Rhea 30854; KEGG R02568; MetaNetX MNXR99460.
- L-Fuculose 1-phosphate <=> Dihydroxyacetone phosphate + (S)-lactaldehyde in the cytosol. L-fuculose 1-phosphate aldolase (EC 4.1.2.17), encoded by ECP03047993_RS18460. MetaNetX MNXR82812.
- L-Rhamnulose 1-phosphate <=> Dihydroxyacetone phosphate + (S)-lactaldehyde in the cytosol. Rhamnulose-1-phosphate aldolase (EC 4.1.2.19), encoded by ECP03047993_RS24945. MetaNetX MNXR84117.
- L-fucose <=> L-fuculose in the cytosol. L-fucose isomerase (EC 5.3.1.25), encoded by ECP03047993_RS18470. MetaNetX MNXR2192.
- ATP + L-fuculose => ADP + L-Fuculose 1-phosphate + H+ in the cytosol. L-fuculokinase (EC 2.7.1.51), encoded by ECP03047993_RS18475. MetaNetX MNXR2193.
- ATP + D-Mannose => ADP + H+ + D-Mannose 6-phosphate in the cytosol. Hexokinase (D-Mannose:ATP) (EC 2.7.1.1, 2.7.1.7), no gene assigned. Rhea 11031; KEGG R01326; MetaNetX MNXR95795.
- D-Mannose 6-phosphate <=> D-Fructose 6-phosphate in the cytosol. Mannose-6-Phosphate Isomerase (EC 5.3.1.8), encoded by ECP03047993_RS12480 or ECP03047993_RS14660. KEGG R01819; MetaNetX MNXR101382.
- D-Mannitol 1-phosphate + NAD+ <=> D-Fructose 6-phosphate + H+ + NADH in the cytosol. mannitol-1-phosphate 5-dehydrogenase (EC 1.1.1.17), encoded by ECP03047993_RS23265. MetaNetX MNXR83262.
- NAD+ + D-Sorbitol 6-phosphate <=> D-Fructose 6-phosphate + H+ + NADH in the cytosol. sorbitol-6-phosphate dehydrogenase (EC 1.1.1.140), encoded by ECP03047993_RS17920. MetaNetX MNXR84172.
- D-Mannose 1-phosphate <=> D-Mannose 6-phosphate in the cytosol. Phosphomannomutase (EC 5.4.2.8), encoded by ECP03047993_RS14655. Rhea 11143; KEGG R01818; MetaNetX MNXR101729.
- GDP + H+ + D-Mannose 1-phosphate => GDP-alpha-D-mannose(2-) + phosphate in the cytosol. Mannose-1-Phosphate Guanylyltransferase (GDP) (EC 2.7.7.22), encoded by ECP03047993_RS14660. Rhea 12908; KEGG R00883; MetaNetX MNXR101376.
- GDP-alpha-D-mannose(2-) => GDP-4-dehydro-6-deoxy-alpha-D-mannose(2-) + H2O in the cytosol. GDP-D-Mannose Dehydratase (EC 4.2.1.47), encoded by ECP03047993_RS14680. Rhea 23823; KEGG R00888; MetaNetX MNXR100377.
- GDP-4-dehydro-6-deoxy-alpha-D-mannose(2-) + H+ + NADPH => GDP-L-fucose(2-) + NADP+ in the cytosol. GDP-L-Fucose Synthase (EC 1.1.1.271), encoded by ECP03047993_RS14675. Rhea 18888; KEGG R05692; MetaNetX MNXR100108.
- H2O + mannotriose (beta-1,4) <=> D-Galactose + Melibiose in the cytosol. Alpha-galactosidase (EC 3.2.1.22), encoded by ECP03047993_RS26125. MetaNetX MNXR79744.
- L-Rhamnose <=> L-Rhamnulose in the cytosol. L-rhamnose isomerase (EC 5.3.1.14), encoded by ECP03047993_RS24950. MetaNetX MNXR4630.
- ATP + L-Rhamnulose => ADP + H+ + L-Rhamnulose 1-phosphate in the cytosol. rhamnulokinase (EC 2.7.1.5), encoded by ECP03047993_RS24955. MetaNetX MNXR4631.
- D-glucose <=> D-Fructose in the cytosol. xylose isomerase (EC 5.3.1.5), encoded by ECP03047993_RS23045. MetaNetX MNXR93649.
- ATP + D-Fructose => ADP + D-Fructose 6-phosphate + H+ in the cytosol. Hexokinase (D-Fructose:ATP) (EC 2.7.1.1, 2.7.1.4), no gene assigned. KEGG R00867; MetaNetX MNXR100614.